A KEGG organism pathway
Organism: Agromyces aureus (Prokaryotes > Bacteria > Actinomycetota > Agromyces) (part 4 of 7)
Genes are placed on KEGG's reference pathway by orthology. The organism may not use every step.

Reaction sequence 62 (genes listed for only part of it):
Step 2: 5-Amino-5-(4-hydroxybenzyl)-6-(D-ribitylimino)-5,6-dihydrouracil <=> 7,8-Didemethyl-8-hydroxy-5-deazariboflavin. Reaction R12162. No gene is listed for this step.
Step 3: New starting compound: (2S)-2-Phospholactate <=> (2S)-Lactyl-2-diphospho-5'-guanosine. (2S)-2-Phospholactate + GTP <=> (2S)-Lactyl-2-diphospho-5'-guanosine + Diphosphate (R09397, EC 2.7.7.68). Catalysed by 2-phospho-L-lactate/phosphoenolpyruvate guanylyltransferase: ATC03_18490.
Step 4: (2S)-Lactyl-2-diphospho-5'-guanosine + 7,8-Didemethyl-8-hydroxy-5-deazariboflavin <=> Coenzyme F420-0. 7,8-Didemethyl-8-hydroxy-5-deazariboflavin + (2S)-Lactyl-2-diphospho-5'-guanosine <=> Coenzyme F420-0 + GMP (R09398, EC 2.7.8.28). Catalysed by LPPG:FO 2-phospho-L-lactate transferase: ATC03_18350.
Step 5: Coenzyme F420-0 <=> Coenzyme F420-1. Coenzyme F420-0 + GTP + L-Glutamate <=> Coenzyme F420-1 + GDP + Orthophosphate (R09399, EC 6.3.2.31). Catalysed by coenzyme F420-0:L-glutamate ligase / coenzyme F420-1:gamma-L-glutamate ligase: ATC03_18510.
Step 6: Coenzyme F420-1 <=> Coenzyme F420. Coenzyme F420-1 + GTP + L-Glutamate <=> Coenzyme F420 + GDP + Orthophosphate (R09400, EC 6.3.2.34). Catalysed by coenzyme F420-0:L-glutamate ligase / coenzyme F420-1:gamma-L-glutamate ligase: ATC03_18510.

Reaction sequence 63 (genes listed for only part of it):
Step 1: Xanthine <=> Urate. Reaction R02103 (ATC03_05240, ATC03_05235), as in step 7 of reaction sequence 16.
Step 2: Urate <=> 5-Hydroxyisourate. Urate + Oxygen + H2O <=> 5-Hydroxyisourate + Hydrogen peroxide (R02106, EC 1.7.3.3). Catalysed by urate oxidase: ATC03_05300.
Step 3: 5-Hydroxyisourate <=> 5-Hydroxy-2-oxo-4-ureido-2,5-dihydro-1H-imidazole-5-carboxylate. 5-Hydroxyisourate + H2O <=> 5-Hydroxy-2-oxo-4-ureido-2,5-dihydro-1H-imidazole-5-carboxylate (R06601, EC 3.5.2.17). Catalysed by 5-hydroxyisourate hydrolase: ATC03_05295.
Step 4: 5-Hydroxy-2-oxo-4-ureido-2,5-dihydro-1H-imidazole-5-carboxylate <=> (S)-Allantoin. 5-Hydroxy-2-oxo-4-ureido-2,5-dihydro-1H-imidazole-5-carboxylate <=> (S)-Allantoin + CO2 (R06604, EC 4.1.1.97). Catalysed by 2-oxo-4-hydroxy-4-carboxy-5-ureidoimidazoline decarboxylase: ATC03_05290.
Step 5: (S)-Allantoin <=> Allantoate. Reaction R02425. No gene is listed for this step.
Step 6: Allantoate <=> Urea. Reaction R02422. No gene is listed for this step.

Reaction sequence 64 (genes listed for only part of it):
Step 1: Acetyl-CoA <=> Malonyl-CoA. ATP + Acetyl-CoA + HCO3- <=> ADP + Orthophosphate + Malonyl-CoA (R00742, EC 6.4.1.2). Catalysed by acetyl-CoA/propionyl-CoA/long-chain acyl-CoA carboxylase, biotin carboxylase, biotin carboxyl carrier protein: ATC03_14325.
Step 2: Malonyl-CoA <=> Malonyl-[acyl-carrier protein]. Malonyl-CoA + Acyl-carrier protein <=> CoA + Malonyl-[acyl-carrier protein] (R01626, EC 2.3.1.39). Catalysed by [acyl-carrier-protein] S-malonyltransferase: ATC03_10500.
Step 3: From the substrate of step 1: Acetyl-CoA <=> Acetyl-[acyl-carrier protein]. Reaction R01624. No gene is listed for this step.
Step 4: Acetyl-[acyl-carrier protein] + Malonyl-[acyl-carrier protein] <=> Acetoacetyl-[acp]. Acetyl-[acyl-carrier protein] + Malonyl-[acyl-carrier protein] <=> Acetoacetyl-[acp] + CO2 + Acyl-carrier protein (R04355, EC 2.3.1.179). Catalysed by 3-oxoacyl-[acyl-carrier-protein] synthase II: ATC03_10515.
* Alternative to steps 3-4: Acetyl-CoA + Malonyl-[acyl-carrier protein] <=> Acetoacetyl-[acp]. Acetyl-CoA + Malonyl-[acyl-carrier protein] <=> Acetoacetyl-[acp] + CoA + CO2 (R10707, EC 2.3.1.180). Catalysed by 3-oxoacyl-[acyl-carrier-protein] synthase III: ATC03_10505.

Reaction sequence 65:
Step 1: Chorismate <=> Prephenate (R01715, EC 5.4.99.5). Catalysed by chorismate mutase: ATC03_17880.
Step 2: Prephenate <=> Phenylpyruvate. Prephenate <=> Phenylpyruvate + H2O + CO2 (R01373, EC 4.2.1.51). Catalysed by prephenate dehydratase: ATC03_01340.
Step 3: Phenylpyruvate <=> L-Phenylalanine. L-Phenylalanine + 2-Oxoglutarate <=> Phenylpyruvate + L-Glutamate (R00694, EC 2.6.1.1, 2.6.1.9). Catalysed by aspartate aminotransferase: ATC03_02800; histidinol-phosphate aminotransferase: ATC03_12600, ATC03_19415.

Reaction sequence 66:
Step 1: Chorismate <=> Prephenate. Reaction R01715 (ATC03_17880), as in step 1 of reaction sequence 65.
Step 2: Prephenate <=> 3-(4-Hydroxyphenyl)pyruvate. Prephenate + NAD+ <=> 3-(4-Hydroxyphenyl)pyruvate + CO2 + NADH + H+ (R01728, EC 1.3.1.12). Catalysed by prephenate dehydrogenase: ATC03_12345.
Step 3: 3-(4-Hydroxyphenyl)pyruvate <=> L-Tyrosine. L-Tyrosine + 2-Oxoglutarate <=> 3-(4-Hydroxyphenyl)pyruvate + L-Glutamate (R00734, EC 2.6.1.1, 2.6.1.9). Catalysed by aspartate aminotransferase: ATC03_02800; histidinol-phosphate aminotransferase: ATC03_12600, ATC03_19415.

Reaction sequence 67 (genes listed for only part of it):
Step 1: Tetrahydrofolate <=> 5,10-Methylenetetrahydrofolate. 5,10-Methylenetetrahydrofolate + Glycine + H2O <=> Tetrahydrofolate + L-Serine (R00945, EC 2.1.2.1). Catalysed by glycine hydroxymethyltransferase: ATC03_06035.
Step 2: 5,10-Methylenetetrahydrofolate <=> 5,10-Methenyltetrahydrofolate. 5,10-Methylenetetrahydrofolate + NADP+ <=> 5,10-Methenyltetrahydrofolate + NADPH (R01220, EC 1.5.1.5). Catalysed by methylenetetrahydrofolate dehydrogenase (NADP+) / methenyltetrahydrofolate cyclohydrolase: ATC03_06040.
Step 3: 5,10-Methenyltetrahydrofolate <=> 10-Formyltetrahydrofolate. 5,10-Methenyltetrahydrofolate + H2O <=> 10-Formyltetrahydrofolate + H+ (R01655, EC 3.5.4.9). Catalysed by methylenetetrahydrofolate dehydrogenase (NADP+) / methenyltetrahydrofolate cyclohydrolase: ATC03_06040.
Step 4: 10-Formyltetrahydrofolate <=> Tetrahydrofolate. Reaction R00943. No gene is listed for this step.

Reaction sequence 68 (genes listed for only part of it):
Step 1: Sulfate <=> Adenylyl sulfate. ATP + Sulfate <=> Diphosphate + Adenylyl sulfate (R00529, EC 2.7.7.4). Catalysed by sulfate adenylyltransferase subunit 1: ATC03_19020; sulfate adenylyltransferase subunit 2: ATC03_19015.
Step 2: Adenylyl sulfate <=> 3'-Phosphoadenylyl sulfate. Reaction R00509. No gene is listed for this step.
Step 3: 3'-Phosphoadenylyl sulfate <=> Sulfite. Thioredoxin + 3'-Phosphoadenylyl sulfate <=> Thioredoxin disulfide + Sulfite + Adenosine 3',5'-bisphosphate (R02021, EC 1.8.4.8). Catalysed by phosphoadenosine phosphosulfate reductase: ATC03_19010.
Step 4: Sulfite <=> Hydrogen sulfide. Hydrogen sulfide + 6 Oxidized ferredoxin + 3 H2O <=> Sulfite + 6 Reduced ferredoxin + 6 H+ (R00859, EC 1.8.7.1). Catalysed by sulfite reductase (ferredoxin): ATC03_19005.

Reaction sequence 69 (genes listed for only part of it):
Step 1: Pyruvate <=> (R)-2-Methylmalate. Reaction R07399. No gene is listed for this step.
Step 2: (R)-2-Methylmalate <=> 2-Methylmaleate. (R)-2-Methylmalate <=> 2-Methylmaleate + H2O (R03896, EC 4.2.1.35). Catalysed by 3-isopropylmalate/(R)-2-methylmalate dehydratase large subunit: ATC03_08245; 3-isopropylmalate/(R)-2-methylmalate dehydratase small subunit: ATC03_08250.
Step 3: 2-Methylmaleate <=> D-erythro-3-Methylmalate. 2-Methylmaleate + H2O <=> D-erythro-3-Methylmalate (R03898, EC 4.2.1.35). Catalysed by 3-isopropylmalate/(R)-2-methylmalate dehydratase large subunit: ATC03_08245; 3-isopropylmalate/(R)-2-methylmalate dehydratase small subunit: ATC03_08250.
Step 4: D-erythro-3-Methylmalate <=> 2-Oxobutanoate. 2-Oxobutanoate + CO2 + NADH + H+ <=> D-erythro-3-Methylmalate + NAD+ (R00994, EC 1.1.1.85). Catalysed by 3-isopropylmalate dehydrogenase: ATC03_08115.

Reaction sequence 70 (genes listed for only part of it):
Step 1: D-Galactose <=> alpha-D-Galactose (R10619, EC 5.1.3.3). Catalysed by aldose 1-epimerase: ATC03_02250, ATC03_06095.
Step 2: alpha-D-Galactose <=> alpha-D-Galactose 1-phosphate. ATP + alpha-D-Galactose <=> ADP + alpha-D-Galactose 1-phosphate (R01092, EC 2.7.1.6). Catalysed by galactokinase: ATC03_06080.
Step 3: alpha-D-Galactose 1-phosphate + UDP-glucose <=> UDP-alpha-D-galactose + D-Glucose 1-phosphate. Reaction R00955. No gene is listed for this step.
Step 4: UDP-alpha-D-galactose <=> UDP-glucose. Reaction R00291 (ATC03_05355, ATC03_14035, ATC03_14155, ATC03_14190), as in step 1 of reaction sequence 44.

Reaction sequence 71 (genes listed for only part of it):
Step 1: Betaine <=> N,N-Dimethylglycine. Reaction R13016. No gene is listed for this step.
Step 2: N,N-Dimethylglycine <=> Sarcosine. Reaction R01564 or R01565 or R13028. No gene is listed for this step.
Step 3: Sarcosine <=> Glycine. Sarcosine + H2O + Oxygen <=> Glycine + Formaldehyde + Hydrogen peroxide (R00610, EC 1.5.3.1). Catalysed by sarcosine oxidase: ATC03_02440.
Step 4: Glycine <=> L-Serine. Reaction R00945 (ATC03_06035), as in step 1 of reaction sequence 67.
Step 5: L-Serine <=> Pyruvate. L-Serine <=> Pyruvate + Ammonia (R00220, EC 4.3.1.17, 4.3.1.19). Catalysed by L-serine dehydratase: ATC03_06610; threonine dehydratase: ATC03_07010.

Reaction sequence 72 (genes listed for only part of it):
Step 1: Glycine + NAD+ <=> ADP-5-ethyl-4-methylthiazole-2-carboxylate. Reaction R12026. No gene is listed for this step.
Step 2: ADP-5-ethyl-4-methylthiazole-2-carboxylate <=> 2-(2-Carboxy-4-methylthiazol-5-yl)ethyl phosphate. Reaction R10711. No gene is listed for this step.
Step 3: New starting compound: Aminoimidazole ribotide <=> 4-Amino-2-methyl-5-(phosphooxymethyl)pyrimidine. Reaction R03472. No gene is listed for this step.
Step 4: 4-Amino-2-methyl-5-(phosphooxymethyl)pyrimidine <=> 4-Amino-5-hydroxymethyl-2-methylpyrimidine diphosphate. Reaction R04509 (ATC03_16940), as in step 3 of reaction sequence 35.
Step 5: 4-Amino-5-hydroxymethyl-2-methylpyrimidine diphosphate + 2-(2-Carboxy-4-methylthiazol-5-yl)ethyl phosphate <=> Thiamin monophosphate. 4-Amino-5-hydroxymethyl-2-methylpyrimidine diphosphate + 2-(2-Carboxy-4-methylthiazol-5-yl)ethyl phosphate <=> Thiamin monophosphate + Diphosphate + CO2 (R10712, EC 2.5.1.3). Catalysed by thiamine-phosphate pyrophosphorylase: ATC03_16935.
Step 6: Thiamin monophosphate <=> Thiamin diphosphate. ATP + Thiamin monophosphate <=> ADP + Thiamin diphosphate (R00617, EC 2.7.4.16). Catalysed by thiamine-monophosphate kinase: ATC03_08285.

Reaction sequence 73 (genes listed for only part of it):
Step 1: Decaprenol phosphate + UDP-N-acetyl-D-glucosamine <=> GlcNAc-pyrophosphoryldecaprenol. Reaction R12075. No gene is listed for this step.
Step 2: GlcNAc-pyrophosphoryldecaprenol + dTDP-L-rhamnose <=> Rhamnosyl-N-acetyl-glucosaminyl-decaprenyl diphosphate. Reaction R12077. No gene is listed for this step.
Step 3: Rhamnosyl-N-acetyl-glucosaminyl-decaprenyl diphosphate + UDP-alpha-D-galactofuranose <=> Glycolipid 3. UDP-alpha-D-galactofuranose + Rhamnosyl-N-acetyl-glucosaminyl-decaprenyl diphosphate <=> UDP + Glycolipid 3 (R12078, EC 2.4.1.287). Catalysed by rhamnopyranosyl-N-acetylglucosaminyl-diphospho-decaprenol beta-1,3/1,4-galactofuranosyltransferase: ATC03_14245.
Step 4: Glycolipid 3 <=> Glycolipid 4. UDP-alpha-D-galactofuranose + Glycolipid 3 <=> UDP + Glycolipid 4 (R12079, EC 2.4.1.287). Catalysed by rhamnopyranosyl-N-acetylglucosaminyl-diphospho-decaprenol beta-1,3/1,4-galactofuranosyltransferase: ATC03_14245.
Step 5: Glycolipid 4 <=> Glycolipid 5. UDP-alpha-D-galactofuranose + Glycolipid 4 <=> UDP + Glycolipid 5 (R12080, EC 2.4.1.288). Catalysed by galactofuranosylgalactofuranosylrhamnosyl-N-acetylglucosaminyl-diphospho-decaprenol beta-1,5/1,6-galactofuranosyltransferase: ATC03_14130.

Reaction sequence 74:
Step 1: Nitrate <=> Nitrite. Nitrite + Acceptor + H2O <=> Nitrate + Reduced acceptor (R00798, EC 1.7.99.-). Catalysed by assimilatory nitrate reductase electron transfer subunit: ATC03_08420; assimilatory nitrate reductase catalytic subunit: ATC03_08425.
Step 2: Nitrite <=> Ammonia. Ammonia + 3 NAD+ + 2 H2O <=> Nitrite + 3 NADH + 3 H+ (R00787, EC 1.7.1.15). Catalysed by nitrite reductase (NADH) large subunit: ATC03_08445; nitrite reductase (NADH) small subunit: ATC03_08450.

Reaction sequence 75:
Step 1: Starch <=> D-Glucose 1-phosphate. Starch + Orthophosphate <=> Amylose + D-Glucose 1-phosphate (R02111, EC 2.4.1.1). Catalysed by glycogen phosphorylase: ATC03_08590.
Step 2: D-Glucose 1-phosphate <=> D-Glucose 6-phosphate (R08639, EC 5.4.2.2). Catalysed by phosphoglucomutase: ATC03_01330.

Further reactions:
* Acetoacetyl-[acp] <=> (3R)-3-Hydroxybutanoyl-[acyl-carrier protein]. (3R)-3-Hydroxybutanoyl-[acyl-carrier protein] + NADP+ <=> Acetoacetyl-[acp] + NADPH + H+ (R04533, EC 1.1.1.100). Catalysed by 3-oxoacyl-[acyl-carrier protein] reductase: ATC03_09990, ATC03_10080, ATC03_16320, ATC03_18610.
* Butyryl-[acp] + Malonyl-[acyl-carrier protein] <=> 3-Oxohexanoyl-[acp]. Butyryl-[acp] + Malonyl-[acyl-carrier protein] <=> 3-Oxohexanoyl-[acp] + CO2 + Acyl-carrier protein (R04952, EC 2.3.1.179). Catalysed by 3-oxoacyl-[acyl-carrier-protein] synthase II: ATC03_10515.
* 3-Oxohexanoyl-[acp] <=> (3R)-3-Hydroxyhexanoyl-[acyl-carrier protein]. (3R)-3-Hydroxyhexanoyl-[acyl-carrier protein] + NADP+ <=> 3-Oxohexanoyl-[acp] + NADPH + H+ (R04953, EC 1.1.1.100). Catalysed by 3-oxoacyl-[acyl-carrier protein] reductase: ATC03_09990, ATC03_10080, ATC03_16320, ATC03_18610.
* Hexanoyl-[acp] + Malonyl-[acyl-carrier protein] <=> 3-Oxooctanoyl-[acp]. Hexanoyl-[acp] + Malonyl-[acyl-carrier protein] <=> 3-Oxooctanoyl-[acp] + CO2 + Acyl-carrier protein (R04957, EC 2.3.1.179). Catalysed by 3-oxoacyl-[acyl-carrier-protein] synthase II: ATC03_10515.
* 3-Oxooctanoyl-[acp] <=> (3R)-3-Hydroxyoctanoyl-[acyl-carrier protein]. (3R)-3-Hydroxyoctanoyl-[acyl-carrier protein] + NADP+ <=> 3-Oxooctanoyl-[acp] + NADPH + H+ (R04536, EC 1.1.1.100). Catalysed by 3-oxoacyl-[acyl-carrier protein] reductase: ATC03_09990, ATC03_10080, ATC03_16320, ATC03_18610.
* Octanoyl-[acp] + Malonyl-[acyl-carrier protein] <=> 3-Oxodecanoyl-[acp]. Octanoyl-[acp] + Malonyl-[acyl-carrier protein] <=> 3-Oxodecanoyl-[acp] + CO2 + Acyl-carrier protein (R04960, EC 2.3.1.179). Catalysed by 3-oxoacyl-[acyl-carrier-protein] synthase II: ATC03_10515.
* 3-Oxodecanoyl-[acp] <=> (3R)-3-Hydroxydecanoyl-[acyl-carrier protein]. (3R)-3-Hydroxydecanoyl-[acyl-carrier protein] + NADP+ <=> 3-Oxodecanoyl-[acp] + NADPH (R04534, EC 1.1.1.100). Catalysed by 3-oxoacyl-[acyl-carrier protein] reductase: ATC03_09990, ATC03_10080, ATC03_16320, ATC03_18610.
* Decanoyl-[acp] + Malonyl-[acyl-carrier protein] <=> 3-Oxododecanoyl-[acp]. Decanoyl-[acp] + Malonyl-[acyl-carrier protein] <=> 3-Oxododecanoyl-[acp] + CO2 + Acyl-carrier protein (R04963, EC 2.3.1.179). Catalysed by 3-oxoacyl-[acyl-carrier-protein] synthase II: ATC03_10515.
* 3-Oxododecanoyl-[acp] <=> (3R)-3-Hydroxydodecanoyl-[acyl-carrier protein]. (3R)-3-Hydroxydodecanoyl-[acyl-carrier protein] + NADP+ <=> 3-Oxododecanoyl-[acp] + NADPH + H+ (R04964, EC 1.1.1.100). Catalysed by 3-oxoacyl-[acyl-carrier protein] reductase: ATC03_09990, ATC03_10080, ATC03_16320, ATC03_18610.
* Dodecanoyl-[acyl-carrier protein] + Malonyl-[acyl-carrier protein] <=> 3-Oxotetradecanoyl-[acp]. Dodecanoyl-[acyl-carrier protein] + Malonyl-[acyl-carrier protein] <=> 3-Oxotetradecanoyl-[acp] + CO2 + Acyl-carrier protein (R04726, EC 2.3.1.179). Catalysed by 3-oxoacyl-[acyl-carrier-protein] synthase II: ATC03_10515.
* 3-Oxotetradecanoyl-[acp] <=> (3R)-3-Hydroxytetradecanoyl-[acyl-carrier protein]. (3R)-3-Hydroxytetradecanoyl-[acyl-carrier protein] + NADP+ <=> 3-Oxotetradecanoyl-[acp] + NADPH + H+ (R04566, EC 1.1.1.100). Catalysed by 3-oxoacyl-[acyl-carrier protein] reductase: ATC03_09990, ATC03_10080, ATC03_16320, ATC03_18610.
* Tetradecanoyl-[acp] + Malonyl-[acyl-carrier protein] <=> 3-Oxohexadecanoyl-[acp]. Tetradecanoyl-[acp] + Malonyl-[acyl-carrier protein] <=> 3-Oxohexadecanoyl-[acp] + CO2 + Acyl-carrier protein (R04968, EC 2.3.1.179). Catalysed by 3-oxoacyl-[acyl-carrier-protein] synthase II: ATC03_10515.
* 3-Oxohexadecanoyl-[acp] <=> (3R)-3-Hydroxypalmitoyl-[acyl-carrier protein]. (3R)-3-Hydroxypalmitoyl-[acyl-carrier protein] + NADP+ <=> 3-Oxohexadecanoyl-[acp] + NADPH + H+ (R04543, EC 1.1.1.100). Catalysed by 3-oxoacyl-[acyl-carrier protein] reductase: ATC03_09990, ATC03_10080, ATC03_16320, ATC03_18610.
* Propanoyl-CoA <=> (S)-Methylmalonyl-CoA. ATP + Propanoyl-CoA + HCO3- <=> ADP + Orthophosphate + (S)-Methylmalonyl-CoA (R01859, EC 6.4.1.3). Catalysed by acetyl-CoA/propionyl-CoA/long-chain acyl-CoA carboxylase, biotin carboxylase, biotin carboxyl carrier protein: ATC03_14325; propionyl-CoA/long-chain acyl-CoA carboxylase carboxyl transferase subunit: ATC03_14290.
* OPC8-CoA <=> trans-2-Enoyl-OPC8-CoA. OPC8-CoA + FAD <=> trans-2-Enoyl-OPC8-CoA + FADH2 (R07888, EC 1.3.3.6). Catalysed by acyl-CoA oxidase: ATC03_16025.
* 3-Oxo-OPC8-CoA <=> OPC6-CoA. OPC6-CoA + Acetyl-CoA <=> CoA + 3-Oxo-OPC8-CoA (R07891, EC 2.3.1.16). Catalysed by acetyl-CoA acyltransferase: ATC03_09250, ATC03_14580.
* OPC6-CoA <=> trans-2-Enoyl-OPC6-CoA. OPC6-CoA + FAD <=> trans-2-Enoyl-OPC6-CoA + FADH2 (R07892, EC 1.3.3.6). Catalysed by acyl-CoA oxidase: ATC03_16025.
* 3-Oxo-OPC6-CoA <=> OPC4-CoA. OPC4-CoA + Acetyl-CoA <=> CoA + 3-Oxo-OPC6-CoA (R07895, EC 2.3.1.16). Catalysed by acetyl-CoA acyltransferase: ATC03_09250, ATC03_14580.
* OPC4-CoA <=> trans-2-Enoyl-OPC4-CoA. OPC4-CoA + FAD <=> trans-2-Enoyl-OPC4-CoA + FADH2 (R07896, EC 1.3.3.6). Catalysed by acyl-CoA oxidase: ATC03_16025.
* 3-Oxo-OPC4-CoA <=> (+)-7-Isojasmonic acid CoA. (+)-7-Isojasmonic acid CoA + Acetyl-CoA <=> CoA + 3-Oxo-OPC4-CoA (R07899, EC 2.3.1.16). Catalysed by acetyl-CoA acyltransferase: ATC03_09250, ATC03_14580.
* 2-Oxoglutarate <=> L-Glutamate. L-Glutamate + NADP+ + H2O <=> 2-Oxoglutarate + Ammonia + NADPH + H+ (R00248, EC 1.4.1.13, 1.4.1.3, 1.4.1.4). Catalysed by glutamate dehydrogenase (NAD(P)+): ATC03_02640; glutamate dehydrogenase (NADP+): ATC03_01225; glutamate synthase (NADPH) large chain: ATC03_09620; glutamate synthase (NADPH) small chain: gltD (ATC03_09625).
* D-Erythrose 4-phosphate + Glycerone phosphate <=> Sedoheptulose 1,7-bisphosphate. Sedoheptulose 1,7-bisphosphate <=> Glycerone phosphate + D-Erythrose 4-phosphate (R01829, EC 4.1.2.13). Catalysed by fructose-bisphosphate aldolase, class II: ATC03_05985, ATC03_07090.
* 2,3-Dimethyl-5-phytylquinol <=> gamma-Tocopherol (R07502, EC 5.5.1.24). Catalysed by tocopherol cyclase: ATC03_02330.
* 2-Methyl-6-phytylquinol <=> delta-Tocopherol (R07503, EC 5.5.1.24). Catalysed by tocopherol cyclase: ATC03_02330.
* 6-Geranylgeranyl-2,3-dimethylbenzene-1,4-diol <=> gamma-Tocotrienol. gamma-Tocotrienol <=> 6-Geranylgeranyl-2,3-dimethylbenzene-1,4-diol (R10624, EC 5.5.1.24). Catalysed by tocopherol cyclase: ATC03_02330.
* 6-Geranylgeranyl-2-methylbenzene-1,4-diol <=> delta-Tocotrienol. delta-Tocotrienol <=> 6-Geranylgeranyl-2-methylbenzene-1,4-diol (R10623, EC 5.5.1.24). Catalysed by tocopherol cyclase: ATC03_02330.
* Geranylgeranyl diphosphate <=> Prephytoene diphosphate. 2 Geranylgeranyl diphosphate <=> Diphosphate + Prephytoene diphosphate (R02065, EC 2.5.1.32). Catalysed by 15-cis-phytoene synthase: ATC03_11705.
* Prephytoene diphosphate <=> 15-cis-Phytoene. Prephytoene diphosphate <=> Diphosphate + 15-cis-Phytoene (R04218, EC 2.5.1.32). Catalysed by 15-cis-phytoene synthase: ATC03_11705.
* Chorismate <=> 2-Amino-2-deoxyisochorismate. 2-Amino-2-deoxyisochorismate + L-Glutamate <=> Chorismate + L-Glutamine (R08956, EC 2.6.1.86). Catalysed by 2-amino-4-deoxychorismate synthase: ATC03_07245.
* 5-Methylphenazine-1-carboxylate <=> Pyocyanine. 5-Methylphenazine-1-carboxylate + NADH + Oxygen <=> Pyocyanine + NAD+ + CO2 + H2O (R11346, EC 1.14.13.218). Catalysed by 5-methylphenazine-1-carboxylate 1-monooxygenase: ATC03_03885.
* 5-Aminopentanoate <=> 5-Oxopentanoate. 5-Aminopentanoate + 2-Oxoglutarate <=> 5-Oxopentanoate + L-Glutamate (R02274, EC 2.6.1.48). Catalysed by 4-aminobutyrate aminotransferase / (S)-3-amino-2-methylpropionate transaminase / 5-aminovalerate transaminase: ATC03_02635, ATC03_13395.
* 5-Oxopentanoate <=> Glutarate. 5-Oxopentanoate + NAD+ + H2O <=> Glutarate + NADH + H+ (R02401, EC 1.2.1.20). Catalysed by succinate-semialdehyde dehydrogenase / glutarate-semialdehyde dehydrogenase: ATC03_02645, ATC03_02875, ATC03_02970, gabD2.
* Glutaryl-CoA <=> Crotonoyl-CoA. Glutaryl-CoA + Electron-transferring flavoprotein <=> Crotonoyl-CoA + Reduced electron-transferring flavoprotein + CO2 (R02488, EC 1.3.8.6). Catalysed by glutaryl-CoA dehydrogenase: ATC03_02895, ATC03_14050, ATC03_16335.
* L-2-Aminoadipate <=> 2-Oxoadipate. L-2-Aminoadipate + 2-Oxoglutarate <=> 2-Oxoadipate + L-Glutamate (R01939, EC 2.6.1.39). Catalysed by 2-aminoadipate transaminase: ATC03_19610.
* D-Glycerate <=> 2-Phospho-D-glycerate. D-Glycerate + ATP <=> 2-Phospho-D-glycerate + ADP (R08572, EC 2.7.1.165). Catalysed by glycerate 2-kinase: ATC03_05060.
* 2-Phosphoglycolate <=> Glycolate. 2-Phosphoglycolate + H2O <=> Glycolate + Orthophosphate (R01334, EC 3.1.3.18). Catalysed by phosphoglycolate phosphatase: ATC03_00525, ATC03_19250.
* Glycolate + Oxygen <=> Glyoxylate + Hydrogen peroxide (R00475, EC 1.1.3.15). Catalysed by glycolate dehydrogenase FAD-linked subunit: ATC03_18650.
* Glyoxylate + L-Glutamate <=> 2-Oxoglutarate + Glycine. Glycine + 2-Oxoglutarate <=> Glyoxylate + L-Glutamate (R00372, EC 2.6.1.-). Catalysed by 2-aminoadipate transaminase: ATC03_19610.
* Glyoxylate <=> Glycine. L-Alanine + Glyoxylate <=> Pyruvate + Glycine (R00369, EC 2.6.1.-). Catalysed by 2-aminoadipate transaminase: ATC03_19610.
* Malonyl-[acp] methyl ester <=> 3-Ketoglutaryl-[acp] methyl ester. Malonyl-[acp] methyl ester + Malonyl-[acyl-carrier protein] <=> 3-Ketoglutaryl-[acp] methyl ester + CO2 + Acyl-carrier protein (R10115, EC 2.3.1.179). Catalysed by 3-oxoacyl-[acyl-carrier-protein] synthase II: ATC03_10515.
* 3-Ketoglutaryl-[acp] methyl ester <=> 3-Hydroxyglutaryl-[acp] methyl ester. 3-Ketoglutaryl-[acp] methyl ester + NADPH + H+ <=> 3-Hydroxyglutaryl-[acp] methyl ester + NADP+ (R10116, EC 1.1.1.100). Catalysed by 3-oxoacyl-[acyl-carrier protein] reductase: ATC03_09990, ATC03_10080, ATC03_16320, ATC03_18610.
* Glutaryl-[acp] methyl ester <=> 3-Ketopimeloyl-[acp] methyl ester. Glutaryl-[acp] methyl ester + Malonyl-[acyl-carrier protein] <=> 3-Ketopimeloyl-[acp] methyl ester + CO2 + Acyl-carrier protein (R10119, EC 2.3.1.179). Catalysed by 3-oxoacyl-[acyl-carrier-protein] synthase II: ATC03_10515.
* 3-Ketopimeloyl-[acp] methyl ester <=> 3-Hydroxypimeloyl-[acp] methyl ester. 3-Ketopimeloyl-[acp] methyl ester + NADPH + H+ <=> 3-Hydroxypimeloyl-[acp] methyl ester + NADP+ (R10120, EC 1.1.1.100). Catalysed by 3-oxoacyl-[acyl-carrier protein] reductase: ATC03_09990, ATC03_10080, ATC03_16320, ATC03_18610.
* GTP <=> 2,5-Diamino-6-(5-phospho-D-ribosylamino)pyrimidin-4(3H)-one. GTP + 4 H2O <=> Formate + 2,5-Diamino-6-(5-phospho-D-ribosylamino)pyrimidin-4(3H)-one + 2 Orthophosphate (R00425, EC 3.5.4.25). Catalysed by 3,4-dihydroxy 2-butanone 4-phosphate synthase / GTP cyclohydrolase II: ATC03_14495.
* 2,5-Diamino-6-(5-phospho-D-ribosylamino)pyrimidin-4(3H)-one <=> 5-Amino-6-(5'-phosphoribosylamino)uracil. 2,5-Diamino-6-(5-phospho-D-ribosylamino)pyrimidin-4(3H)-one + H2O <=> 5-Amino-6-(5'-phosphoribosylamino)uracil + Ammonia (R03459, EC 3.5.4.26). Catalysed by diaminohydroxyphosphoribosylaminopyrimidine deaminase / 5-amino-6-(5-phosphoribosylamino)uracil reductase: ATC03_14485.
* 5-Amino-6-(5'-phosphoribosylamino)uracil <=> 5-Amino-6-(5'-phospho-D-ribitylamino)uracil. 5-Amino-6-(5'-phospho-D-ribitylamino)uracil + NADP+ <=> 5-Amino-6-(5'-phosphoribosylamino)uracil + NADPH + H+ (R03458, EC 1.1.1.193). Catalysed by diaminohydroxyphosphoribosylaminopyrimidine deaminase / 5-amino-6-(5-phosphoribosylamino)uracil reductase: ATC03_14485.
* D-Ribulose 5-phosphate <=> L-3,4-Dihydroxybutan-2-one 4-phosphate. D-Ribulose 5-phosphate <=> L-3,4-Dihydroxybutan-2-one 4-phosphate + Formate (R07281, EC 4.1.99.12). Catalysed by 3,4-dihydroxy 2-butanone 4-phosphate synthase / GTP cyclohydrolase II: ATC03_14495.
* 5-Amino-6-(1-D-ribitylamino)uracil + L-3,4-Dihydroxybutan-2-one 4-phosphate <=> 6,7-Dimethyl-8-(D-ribityl)lumazine. 5-Amino-6-(1-D-ribitylamino)uracil + L-3,4-Dihydroxybutan-2-one 4-phosphate <=> 6,7-Dimethyl-8-(D-ribityl)lumazine + 2 H2O + Orthophosphate (R04457, EC 2.5.1.78). Catalysed by 6,7-dimethyl-8-ribityllumazine synthase: ATC03_14500.
* Riboflavin <=> FMN. ATP + Riboflavin <=> ADP + FMN (R00549, EC 2.7.1.26). Catalysed by riboflavin kinase / FMN adenylyltransferase: ATC03_13245.
* FMN <=> FAD. ATP + FMN <=> Diphosphate + FAD (R00161, EC 2.7.7.2). Catalysed by riboflavin kinase / FMN adenylyltransferase: ATC03_13245.
* 2-Methoxy-6-all-trans-polyprenyl-1,4-benzoquinol <=> 5-Methoxy-2-methyl-3-(all-trans-polyprenyl)benzene-1,4-diol. S-Adenosyl-L-methionine + 2-Methoxy-6-all-trans-polyprenyl-1,4-benzoquinol <=> S-Adenosyl-L-homocysteine + 5-Methoxy-2-methyl-3-(all-trans-polyprenyl)benzene-1,4-diol (R09737, EC 2.1.1.201). Catalysed by demethylmenaquinone methyltransferase / 2-methoxy-6-polyprenyl-1,4-benzoquinol methylase: ATC03_01780.
* UDP-glucose <=> UDP-glucuronate. UDP-glucose + H2O + 2 NAD+ <=> UDP-glucuronate + 2 NADH + 2 H+ (R00286, EC 1.1.1.22). Catalysed by UDPglucose 6-dehydrogenase: ATC03_05650.
* D-Xylulose <=> D-Xylulose 5-phosphate. ATP + D-Xylulose <=> ADP + D-Xylulose 5-phosphate (R01639, EC 2.7.1.17). Catalysed by xylulokinase: ATC03_05090.
* trans-Cinnamate <=> cis-3-(3-Carboxyethenyl)-3,5-cyclohexadiene-1,2-diol. trans-Cinnamate + Oxygen + NADH + H+ <=> cis-3-(3-Carboxyethenyl)-3,5-cyclohexadiene-1,2-diol + NAD+ (R06783, EC 1.14.12.19). Catalysed by 3-phenylpropionate/trans-cinnamate dioxygenase ferredoxin reductase component: ATC03_06320; 3-phenylpropionate/trans-cinnamate dioxygenase ferredoxin component: ATC03_09780.
* L-Galactose <=> L-Galactono-1,4-lactone. L-Galactose + NAD+ <=> L-Galactono-1,4-lactone + NADH + H+ (R07675, EC 1.1.1.122). Catalysed by D-threo-aldose 1-dehydrogenase: ATC03_04025, ATC03_14765.
* Oxaloacetate <=> L-Aspartate. L-Aspartate + 2-Oxoglutarate <=> Oxaloacetate + L-Glutamate (R00355, EC 2.6.1.1). Catalysed by aspartate aminotransferase: ATC03_02800.
* 5,10-Methylenetetrahydromethanopterin <=> 5-Methyl-5,6,7,8-tetrahydromethanopterin. 5,10-Methylenetetrahydromethanopterin + Reduced coenzyme F420 <=> 5-Methyl-5,6,7,8-tetrahydromethanopterin + Coenzyme F420 (R04464, EC 1.5.98.2). Catalysed by 5,10-methylenetetrahydromethanopterin reductase: ATC03_03845.
* (6Z,9Z,12Z,15Z,18Z,21Z)-Tetracosahexaenoyl-CoA => (2E,6Z,9Z,12Z,15Z,18Z,21Z)-Tetracosaheptaenoyl-CoA. (6Z,9Z,12Z,15Z,18Z,21Z)-Tetracosahexaenoyl-CoA + Oxygen <=> (2E,6Z,9Z,12Z,15Z,18Z,21Z)-Tetracosaheptaenoyl-CoA + Hydrogen peroxide (R07934, EC 1.3.3.6). Catalysed by acyl-CoA oxidase: ATC03_16025.
* (6Z,9Z,12Z,15Z,18Z)-Tetracosapentaenoyl-CoA => (2E,6Z,9Z,12Z,15Z,18Z)-Tetracosahexaenoyl-CoA. (6Z,9Z,12Z,15Z,18Z)-Tetracosapentaenoyl-CoA + Oxygen <=> (2E,6Z,9Z,12Z,15Z,18Z)-Tetracosahexaenoyl-CoA + Hydrogen peroxide (R07950, EC 1.3.3.6). Catalysed by acyl-CoA oxidase: ATC03_16025.
* Anthraniloyl-CoA <=> 2-Methylquinolin-4-ol. Anthraniloyl-CoA + 2 Malonyl-CoA <=> 2-Methylquinolin-4-ol + 3 CO2 + 3 CoA (R12049, EC 2.3.1.-). Catalysed by acyl carrier protein: ATC03_10510.
* Indoleglycerol phosphate <=> Indole. Indoleglycerol phosphate <=> Indole + D-Glyceraldehyde 3-phosphate (R02340, EC 4.2.1.20). Catalysed by tryptophan synthase alpha chain: ATC03_09610; tryptophan synthase beta chain: ATC03_09605.
* Acetate <=> Acetyl-CoA. ATP + Acetate + CoA <=> AMP + Diphosphate + Acetyl-CoA (R00235, EC 6.2.1.1). Catalysed by acetyl-CoA synthetase: ATC03_14985, ATC03_18580.
* 5,10-Methylenetetrahydrofolate <=> 5-Methyltetrahydrofolate. 5-Methyltetrahydrofolate + NAD+ <=> 5,10-Methylenetetrahydrofolate + NADH + H+ (R07168, EC 1.5.1.54). Catalysed by methylenetetrahydrofolate reductase (NADH): ATC03_12625.
* 2-Oxo-3-hydroxy-4-phosphobutanoate <=> O-Phospho-4-hydroxy-L-threonine. O-Phospho-4-hydroxy-L-threonine + 2-Oxoglutarate <=> 2-Oxo-3-hydroxy-4-phosphobutanoate + L-Glutamate (R05085, EC 2.6.1.52). Catalysed by phosphoserine aminotransferase: ATC03_06365.
* L-Lysine <=> Cadaverine. L-Lysine <=> Cadaverine + CO2 (R00462, EC 4.1.1.18). Catalysed by lysine decarboxylase: ATC03_00305.
* Thiamin monophosphate <=> Thiamine. Thiamin monophosphate + H2O <=> Thiamine + Orthophosphate (R02135, EC 3.1.3.100). Catalysed by ribosome biogenesis GTPase / thiamine phosphate phosphatase: ATC03_13880.
* L-Threonine <=> 2-Oxobutanoate. L-Threonine <=> 2-Oxobutanoate + Ammonia (R00996, EC 4.3.1.19). Catalysed by threonine dehydratase: ATC03_07010.
* (Gal)1 (GlcNAc)2 (S)1 <=> (Gal)1 (GlcNAc)1 (S)1. G13074 + H2O <=> G01391 + N-Acetyl-D-glucosamine (R07809, EC 3.2.1.52). Catalysed by hexosaminidase: ATC03_01560, ATC03_02810, ATC03_06025, ATC03_06030.
* (Gal)1 (GlcNAc)2 (S)2 <=> (Gal)1 (GlcNAc)1 (S)1. G13073 + H2O <=> G01391 + N-Acetyl-D-glucosamine 6-sulfate (R07810, EC 3.2.1.52). Catalysed by hexosaminidase: ATC03_01560, ATC03_02810, ATC03_06025, ATC03_06030.
* N-Acetyl-D-mannosamine 6-phosphate <=> N-Acetylneuraminate 9-phosphate. N-Acetylneuraminate 9-phosphate + Orthophosphate <=> N-Acetyl-D-mannosamine 6-phosphate + Phosphoenolpyruvate + H2O (R04435, EC 2.5.1.56). Catalysed by N-acetylneuraminate synthase: ATC03_06050.
* Ammonia <=> L-Glutamine. ATP + L-Glutamate + Ammonia <=> ADP + Orthophosphate + L-Glutamine (R00253, EC 6.3.1.2). Catalysed by glutamine synthetase: ATC03_10430, ATC03_10440.
* Very-long-chain acyl-CoA <=> Very-long-chain alpha-carboxyacyl-CoA. ATP + Very-long-chain acyl-CoA + HCO3- <=> ADP + Orthophosphate + Very-long-chain alpha-carboxyacyl-CoA (R13256, EC 6.4.1.-). Catalysed by acetyl-CoA/propionyl-CoA/long-chain acyl-CoA carboxylase, biotin carboxylase, biotin carboxyl carrier protein: ATC03_14325; propionyl-CoA/long-chain acyl-CoA carboxylase carboxyl transferase subunit: ATC03_14290.
* (2R)-3-Sulfolactate <=> 3-Sulfopyruvate. (2R)-3-Sulfolactate + NAD+ <=> 3-Sulfopyruvate + NADH + H+ (R07136, EC 1.1.1.37). Catalysed by malate dehydrogenase: ATC03_16005.
* L-Aspartate 4-semialdehyde <=> L-2,4-Diaminobutanoate. L-Glutamate + L-Aspartate 4-semialdehyde <=> 2-Oxoglutarate + L-2,4-Diaminobutanoate (R06977, EC 2.6.1.76). Catalysed by diaminobutyrate-2-oxoglutarate transaminase: ATC03_03935.
* Iminoaspartate <=> Quinolinate. Quinolinate + 2 H2O + Orthophosphate <=> Iminoaspartate + Glycerone phosphate (R04292, EC 2.5.1.72). Catalysed by quinolinate synthase: ATC03_07285.

This pathway is Metabolic pathways - Agromyces aureus.
KEGG pathway agy01100
